One subsystem of combined_e_coli_core (SystemsBioinformatics/cbmpy), a genome-scale metabolic model of an organism or community that the file does not name: 4 reactions.
The model file names no subsystems; reactions are grouped by the subsystem or pathway that their identifiers have in BiGG, VMH, KEGG or MetaCyc, so a group may be only a fragment of its pathway.

1. ATP maintenance requirement, EC 3.6.1.5, 3.6.3.34, 3.6.3.20, 3.6.3.53, 3.6.3.8, 3.6.3.32, 3.6.4.12, 3.6.3.48, 3.6.3.40, 3.6.3.9, 3.6.3.23, 3.6.3.22, 3.6.3.54, 3.6.3.1, 3.6.1.8, 3.6.3.29, 3.6.3.17, 3.6.3.50, 3.6.3.39, 3.6.3.19, 3.6.3.4, 3.6.3.35, 3.6.3.16, 3.6.4.4, 3.6.3.37, 3.6.4.8, 3.6.3.31, 3.6.3.6, 3.6.4.5, 3.6.3.52, 3.6.3.2, 3.6.3.14, 3.6.3.51, 3.6.3.25, 3.6.3.38, 3.6.3.33, 3.6.3.43, 3.6.4.10, 3.6.4.13, 3.6.3.3, 3.6.3.10, 3.6.3.24, 3.6.3.44, 3.6.3.15, 3.6.3.5, 3.6.1.3, 3.6.1.15, 3.6.4.2, 3.6.4.3, 3.6.3.42, 3.6.3.11, 3.6.3.28, 3.6.3.30, 3.6.4.1, 3.6.4.11, 3.6.3.47, 3.6.4.6, 3.6.3.36, 3.6.3.21, 3.6.3.12, 3.6.3.18, 3.6.3.26, 3.6.3.27, 3.6.3.7, 3.6.4.9, 3.6.4.7, 3.6.3.46, 3.6.3.41, 3.6.3.49
   H2O + ATP → H+ + Phosphate + ADP  (compartmnet cytosol)

2. Biomass Objective Function with GAM
   0.2557 L-Glutamine + 4.9414 L-Glutamate + 59.81 H2O + 3.547 NAD+ + 13.0279 NADPH + 1.496 3-Phospho-D-glycerate + 1.7867 Oxaloacetate + 0.5191 Phosphoenolpyruvate + 2.8328 Pyruvate + 0.8977 Alpha-D-Ribose 5-phosphate + 3.7478 Acetyl-CoA + 59.81 ATP + 0.361 D-Erythrose 4-phosphate + 0.0709 D-Fructose 6-phosphate + 0.129 Glyceraldehyde 3-phosphate + 0.205 D-Glucose 6-phosphate → 59.81 H+ + 3.547 NADH + 13.0279 NADP+ + 59.81 Phosphate + 59.81 ADP + 4.1182 2-Oxoglutarate + 3.7478 CoA  (compartmnet cytosol)

3. ATP maintenance requirement, EC 3.6.1.5, 3.6.3.34, 3.6.3.20, 3.6.3.53, 3.6.3.8, 3.6.3.32, 3.6.4.12, 3.6.3.48, 3.6.3.40, 3.6.3.9, 3.6.3.23, 3.6.3.22, 3.6.3.54, 3.6.3.1, 3.6.1.8, 3.6.3.29, 3.6.3.17, 3.6.3.50, 3.6.3.39, 3.6.3.19, 3.6.3.4, 3.6.3.35, 3.6.3.16, 3.6.4.4, 3.6.3.37, 3.6.4.8, 3.6.3.31, 3.6.3.6, 3.6.4.5, 3.6.3.52, 3.6.3.2, 3.6.3.14, 3.6.3.51, 3.6.3.25, 3.6.3.38, 3.6.3.33, 3.6.3.43, 3.6.4.10, 3.6.4.13, 3.6.3.3, 3.6.3.10, 3.6.3.24, 3.6.3.44, 3.6.3.15, 3.6.3.5, 3.6.1.3, 3.6.1.15, 3.6.4.2, 3.6.4.3, 3.6.3.42, 3.6.3.11, 3.6.3.28, 3.6.3.30, 3.6.4.1, 3.6.4.11, 3.6.3.47, 3.6.4.6, 3.6.3.36, 3.6.3.21, 3.6.3.12, 3.6.3.18, 3.6.3.26, 3.6.3.27, 3.6.3.7, 3.6.4.9, 3.6.4.7, 3.6.3.46, 3.6.3.41, 3.6.3.49
   H2O + ATP → H+ + Phosphate + ADP  (compartmnet cytosol)

4. Biomass Objective Function with GAM
   0.2557 L-Glutamine + 4.9414 L-Glutamate + 59.81 H2O + 3.547 NAD+ + 13.0279 NADPH + 1.496 3-Phospho-D-glycerate + 1.7867 Oxaloacetate + 0.5191 Phosphoenolpyruvate + 2.8328 Pyruvate + 0.8977 Alpha-D-Ribose 5-phosphate + 3.7478 Acetyl-CoA + 59.81 ATP + 0.361 D-Erythrose 4-phosphate + 0.0709 D-Fructose 6-phosphate + 0.129 Glyceraldehyde 3-phosphate + 0.205 D-Glucose 6-phosphate → 59.81 H+ + 3.547 NADH + 13.0279 NADP+ + 59.81 Phosphate + 59.81 ADP + 4.1182 2-Oxoglutarate + 3.7478 CoA  (compartmnet cytosol)

Subsystem: Biomass and maintenance functions